# De Novo Triacylglycerol Biosynthesis TG(20:0/12:0/i-20:0) (SMP0105392, PW106433)

Organism: Rattus norvegicus
Category: Metabolic

## Reactions
1. NADH + Dihydroxyacetone phosphate + Hydrogen Ion => NAD + Glycerol 3-phosphate; catalyst: Glycerol-3-phosphate dehydrogenase [NAD(+)], cytoplasmic (Gpd1l)
2. Eicosanoyl-CoA + Glycerol 3-phosphate => Coenzyme A + LPA(20:0/0:0); catalyst: Glycerol-3-phosphate acyltransferase 2, mitochondrial (Gpat2)
3. Transport: LPA(20:0/0:0) [Mitochondrial Outer Membrane] => LPA(20:0/0:0) [Endoplasmic Reticulum Membrane]
4. LPA(20:0/0:0) + Lauroyl-CoA => Coenzyme A + PA(20:0/12:0); catalyst: 1-acylglycerol-3-phosphate O-acyltransferase 1
5. Water + PA(20:0/12:0) => DG(20:0/12:0/0:0) + Phosphate; catalyst: Lipin 2
6. DG(20:0/12:0/0:0) + Isoeicosanoyl-CoA => Coenzyme A + TG(20:0/12:0/i-20:0); catalyst: Diacylglycerol O-acyltransferase (Dgat1)

## Linked pathways
Glycolysis via Dihydroxyacetone phosphate

## Proteins
Glycerol-3-phosphate dehydrogenase [NAD(+)] (Gpd1l, D3ZAP9); Glycerol-3-phosphate acyltransferase 2, mitochondrial (Gpat2, D3ZI76); 1-acylglycerol-3-phosphate O-acyltransferase 1; Lipin 2; Diacylglycerol O-acyltransferase 1 (Dgat1, Q9ERM3)

## Metabolites
Coenzyme A; DG(20:0/12:0/0:0); Dihydroxyacetone phosphate; Eicosanoyl-CoA; Glycerol 3-phosphate; Hydrogen Ion; Isoeicosanoyl-CoA; LPA(20:0/0:0); Lauroyl-CoA; NAD; NADH; PA(20:0/12:0); Phosphate; TG(20:0/12:0/i-20:0); Water

## Description
A triglyceride (TG, triacylglycerol, TAG, or triacylglyceride) is an ester derived from glycerol and three fatty acids. Triglycerides are the main constituents of body fat in humans and other animals, as well as vegetable fat. They are also present in the blood to enable the bidirectional transference of adipose fat and blood glucose from the liver, and are a major component of human skin oils (Wikipedia). De novo biosynthesis of triglycerides is also known as the phosphatidic acid pathway, and it is mainly associated with the liver and adipose tissue. All membrane-localized enzymes are coloured dark green in the image. First, dihydroxyacetone phosphate (or glycerone phosphate) from glycolysis is used by the cytosolic enzyme glycerol-3-phosphate dehydrogenase [NAD(+)] to synthesize sn-glycerol 3-phosphate. Second, the mitochondrial outer membrane enzyme glycerol-3-phosphate acyltransferase esterifies an acyl-group to the sn-1 position of sn-glycerol 3-phosphate to form 1-acyl-sn-glycerol 3-phosphate (lysophosphatidic acid or LPA). The next three steps are localized to the endoplasmic reticulum membrane. The enzyme 1-acyl-sn-glycerol-3-phosphate acyltransferase converts LPA into phosphatidic acid (1,2-diacyl-sn-glycerol 3-phosphate) by esterifying an acyl-group to the sn-2 position of the glycerol backbone. Next, magnesium-dependent phosphatidate phosphatase catalyzes the conversion of phosphatidic acid into diacylglycerol. Last, the enzyme diacylglycerol O-acyltransferase synthesizes triacylglycerol from diacylglycerol and a fatty acyl-CoA.